Terpenoid backbone biosynthesis in Chlamydia trachomatis D/SotonD5
Subsystem of Path2Models BMID000000142484, a genome-scale metabolic model of Chlamydia trachomatis D/SotonD5. It holds 15 reactions and 18 genes.
The model assigns no subsystems; reactions are grouped by the KEGG pathway of their KEGG reaction, so a group may be only a fragment of its pathway. Arrows are two-way because the pipeline did not curate directions.

1. 1-Deoxy-D-xylulose-5-phosphate pyruvate-lyase (carboxylating), EC 2.2.1.7
   H(+) + pyruvate + D-glyceraldehyde 3-phosphate <-> CO(2) + 1-deoxy-D-xylulose 5-phosphate(2-)  (intracellular)
   Genes: SOTOND5_00346 or MetaCyc_GJU4_350_MONOMER
   KEGG R05636

2. 1-Deoxy-D-xylulose-5-phosphate isomeroreductase, EC 1.1.1.267
   H(+) + NADPH + 1-deoxy-D-xylulose 5-phosphate(2-) <-> 2-C-methyl-D-erythritol 4-phosphate(2-) + NADP(+)  (intracellular)
   Genes: SOTOND5_00074 or MetaCyc_GJU4_75_MONOMER
   KEGG R05688

3. CTP: 2-C-Methyl-D-erythritol 4-phosphate cytidylyltransferase, EC 2.7.7.60
   H(+) + diphosphate(3-) + 4-CDP-2-C-methyl-D-erythritol(2-) <-> H(+) + 2-C-methyl-D-erythritol 4-phosphate(2-) + CTP(3-)  (intracellular)
   Genes: SOTOND5_00487 or MetaCyc_GJU4_490_MONOMER
   KEGG R05633

4. dimethyallyl diphosphate:NADP+ oxidoreductase, EC 1.17.1.2
   Dimethylallyl diphosphate + H2O + NADP(+) <-> H(+) + NADPH + 1-hydroxy-2-methyl-2-(E)-butenyl 4-diphosphate  (intracellular)
   Genes: SOTOND5_00917 or MetaCyc_GJU4_916_MONOMER
   KEGG R07219

5. (E)-4-hydroxy-3-methylbut-2-en-1-yl-diphosphate:oxidized ferredoxin oxidoreductase (hydrating), EC 1.17.7.1
   H(+) + 2-C-methyl-D-erythritol 2,4-cyclic diphosphate(2-) + 2 reduced ferredoxin <-> 2 oxidized ferredoxin + H2O + 1-hydroxy-2-methyl-2-(E)-butenyl 4-diphosphate  (intracellular)
   Genes: SOTOND5_00059 or MetaCyc_GJU4_60_MONOMER
   KEGG R08689

6. R08210, EC 1.17.1.2
   Dimethylallyl diphosphate + H2O + NAD(+) <-> H(+) + NADH(2-) + 1-hydroxy-2-methyl-2-(E)-butenyl 4-diphosphate  (intracellular)
   Genes: SOTOND5_00917
   KEGG R08210

7. isopentenyl-diphosphate:NAD(P)+ oxidoreductase, EC 1.17.1.2
   H2O + NADP(+) + Isopentenyl diphosphate <-> H(+) + NADPH + 1-hydroxy-2-methyl-2-(E)-butenyl 4-diphosphate  (intracellular)
   Genes: SOTOND5_00917 or MetaCyc_GJU4_916_MONOMER
   KEGG R05884

8. isopentenyl-diphosphate:NAD+ oxidoreductase, EC 1.17.1.2
   H2O + NAD(+) + Isopentenyl diphosphate <-> H(+) + NADH(2-) + 1-hydroxy-2-methyl-2-(E)-butenyl 4-diphosphate  (intracellular)
   Genes: SOTOND5_00917
   KEGG R08209

9. ATP:4-(Cytidine 5'-diphospho)-2-C-methyl-D-erythritol 2-phosphotransferase, EC 2.7.1.148
   H(+) + 4-CDP-2-C-methyl-D-erythritol 2-phosphate + ADP <-> 4-CDP-2-C-methyl-D-erythritol(2-) + ATP  (intracellular)
   Genes: SOTOND5_00857 or MetaCyc_GJU4_855_MONOMER
   KEGG R05634

10. 2-Phospho-4-(cytidine 5'-diphospho)-2-C-methyl-D-erythritol CMP-lyase (cyclizing), EC 4.6.1.12
   4-CDP-2-C-methyl-D-erythritol 2-phosphate <-> 2-C-methyl-D-erythritol 2,4-cyclic diphosphate(2-) + CMP  (intracellular)
   Genes: SOTOND5_00458 or MetaCyc_GJU4_460_MONOMER
   KEGG R05637

11. Isopentenyl-diphosphate delta3-delta2-isomerase, EC 5.3.3.2
   Dimethylallyl diphosphate <-> Isopentenyl diphosphate  (intracellular)
   KEGG R01123

12. GPPSYN-RXN, EC 2.5.1.1, 2.5.1.10, 2.5.1.29
   Dimethylallyl diphosphate + Isopentenyl diphosphate <-> Geranyl diphosphate + diphosphate(3-)  (intracellular)
   Genes: SOTOND5_00664 or MetaCyc_GJU4_661_MONOMER
   KEGG R01658

13. Geranyl-diphosphate:isopentenyl-diphosphate geranyltrans-transferase, EC 2.5.1.1, 2.5.1.10, 2.5.1.29
   Geranyl diphosphate + Isopentenyl diphosphate <-> diphosphate(3-) + Farnesyl diphosphate  (intracellular)
   Genes: SOTOND5_00664
   KEGG R02003

14. (2E,6E)-farnesyl-diphosphate:isopentenyl-diphosphate cistransferase (adding 8 isopentenyl units), EC 2.5.1.31
   Farnesyl diphosphate + 8 Isopentenyl diphosphate <-> 8 diphosphate(3-) + Undecaprenyl diphosphate  (intracellular)
   Genes: SOTOND5_00475 or MetaCyc_GJU4_477_MONOMER
   KEGG R06447

15. trans,trans-Farnesyl-diphosphate:isopentenyl-diphosphate farnesyltranstransferase, EC 2.5.1.29
   Farnesyl diphosphate + Isopentenyl diphosphate <-> diphosphate(3-) + Geranylgeranyl diphosphate  (intracellular)
   Genes: SOTOND5_00664
   KEGG R02061

Genes: SOTOND5_00346, MetaCyc_GJU4_350_MONOMER, SOTOND5_00074, MetaCyc_GJU4_75_MONOMER, SOTOND5_00487, MetaCyc_GJU4_490_MONOMER, SOTOND5_00857, MetaCyc_GJU4_855_MONOMER, SOTOND5_00458, MetaCyc_GJU4_460_MONOMER, SOTOND5_00059, MetaCyc_GJU4_60_MONOMER, SOTOND5_00917, MetaCyc_GJU4_916_MONOMER, SOTOND5_00664, MetaCyc_GJU4_661_MONOMER, SOTOND5_00475, MetaCyc_GJU4_477_MONOMER